One subsystem of AGORA2 Streptococcus agalactiae LMG 14609, a genome-scale metabolic model of Streptococcus agalactiae LMG 14609, version 2.01: 5 reactions and 6 genes.

1. L-Glutamate 5-Semialdehyde Dehydratase (Spontaneous)
   L-Glutamate 5-semialdehyde -> 1-Pyrroline-5-carboxylate + H2O + H+  (cytosol)
   Rhea 28237; KEGG R03314; MetaNetX MNXR99897

2. Glycine Amidinotransferase, Cytosolic, EC 2.1.4.1
   L-arginine + Glycine <-> guanidinoacetic acid + Ornithine  (cytosol)
   Genes: SAG0135_RS12995 or SAG0135_RS14555 or SAG0135_RS17320 or fsa
   MetaNetX MNXR100312

3. ornithine carbamoyltransferase, EC 2.1.3.3
   Carbamoyl phosphate + Ornithine <-> L-citrulline + H+ + phosphate  (cytosol)
   Genes: argF or SAG0135_RS15215
   MetaNetX MNXR51003

4. Ornithine Decarboxylase, EC 4.1.1.17
   H+ + Ornithine -> CO2 + Putrescine  (cytosol)
   Rhea 22967; KEGG R00670; MetaNetX MNXR102209

5. Spermidine Synthase, EC 2.5.1.16
   S-Adenosylmethioninamine + Putrescine -> 5-Methylthioadenosine + H+ + Spermidine  (cytosol)
   KEGG R01920; MetaNetX MNXR95860

Subsystem: Urea cycle